Vitamin B6 metabolism in an organism or community that the file does not name
Subsystem of bin25.mdl (vicru93/Community-scale-metabolic-modelling-in-AD), a genome-scale metabolic model of an organism or community that the file does not name. It holds 7 reactions and 8 genes.
The model file names no subsystems; reactions are grouped by the subsystem or pathway that their identifiers have in BiGG, VMH, KEGG or MetaCyc, so a group may be only a fragment of its pathway.

reaction | equation | compartment | EC | gene rule | PMID
rxn00124_c0: ATP:pyridoxal 5'-phosphotransferase | ATP + Pyridoxal => ADP + Pyridoxal phosphate + H+ | cytosol | 2.7.1.35 | bin25_IDBA_re-assembly_contigs.fa_assembly.RAST.CDS.154 and bin25_IDBA_re-assembly_contigs.fa_assembly.RAST.CDS.154_mRNA | -
rxn03446_c0: O-Phospho-4-hydroxy-L-threonine phospho-lyase (adding water) | H2O + 4-(Phosphonooxy)-threonine => Phosphate + 4-Hydroxy-L-threonine | cytosol | 4.2.3.1 | bin25_IDBA_re-assembly_contigs.fa_assembly.RAST.CDS.1253_mRNA and bin25_IDBA_re-assembly_contigs.fa_assembly.RAST.CDS.1253 | -
rxn01807_c0: ATP:pyridoxal 5'-phosphotransferase | ATP + PM => ADP + H+ + Pyridoxamine phosphate | cytosol | 2.7.1.35 | bin25_IDBA_re-assembly_contigs.fa_assembly.RAST.CDS.154 and bin25_IDBA_re-assembly_contigs.fa_assembly.RAST.CDS.154_mRNA | -
rxn00208_c0: Pyridoxamine-5'-phosphate:oxygen oxidoreductase (deaminating) | H2O + O2 + Pyridoxamine phosphate => NH3 + Pyridoxal phosphate + H2O2 | cytosol | 1.4.3.5 | bin25_IDBA_re-assembly_contigs.fa_assembly.RAST.CDS.25 and bin25_IDBA_re-assembly_contigs.fa_assembly.RAST.CDS.25_mRNA | -
rxn00209_c0: Pyridoxine 5-phosphate:oxygen oxidoreductase (deaminating) | O2 + Pyridoxine phosphate => Pyridoxal phosphate + H2O2 | cytosol | 1.4.3.5 | bin25_IDBA_re-assembly_contigs.fa_assembly.RAST.CDS.25 and bin25_IDBA_re-assembly_contigs.fa_assembly.RAST.CDS.25_mRNA | -
rxn03445_c0: O-Phospho-4-hydroxy-L-threonine:2-oxoglutarate aminotransferase | 2-Oxoglutarate + 4-(Phosphonooxy)-threonine <=> L-Glutamate + 2-Oxo-3-hydroxy-4-phosphobutanoate | cytosol | 2.6.1.52 | bin25_IDBA_re-assembly_contigs.fa_assembly.RAST.CDS.1007_mRNA and bin25_IDBA_re-assembly_contigs.fa_assembly.RAST.CDS.1007 | -
rxn05144_c0: Pyridoxal 5-phosphate synthase | L-Glutamine + Glyceraldehyde3-phosphate + D-Ribulose5-phosphate => 3 H2O + Phosphate + Pyridoxal phosphate + L-Glutamate + H+ | cytosol | - | - | -

Genes: bin25_IDBA_re-assembly_contigs.fa_assembly.RAST.CDS.25, bin25_IDBA_re-assembly_contigs.fa_assembly.RAST.CDS.25_mRNA, bin25_IDBA_re-assembly_contigs.fa_assembly.RAST.CDS.154, bin25_IDBA_re-assembly_contigs.fa_assembly.RAST.CDS.154_mRNA, bin25_IDBA_re-assembly_contigs.fa_assembly.RAST.CDS.1253_mRNA, bin25_IDBA_re-assembly_contigs.fa_assembly.RAST.CDS.1253, bin25_IDBA_re-assembly_contigs.fa_assembly.RAST.CDS.1007_mRNA, bin25_IDBA_re-assembly_contigs.fa_assembly.RAST.CDS.1007